158787.0 (lanl/friendlyNets): Peptidoglycan biosynthesis
Organism: Bifidobacterium scardovii
7 reactions and 6 genes.
The model file names no subsystems; reactions are grouped by the subsystem or pathway that their identifiers have in BiGG, VMH, KEGG or MetaCyc, so a group may be only a fragment of its pathway.

1. UDP-N-acetylmuramoyl-L-alanyl-D-glutamyl-L-lysine:alanyl-D-alanine, EC 6.3.2.10
   Ala-Ala + UDP-N-acetylmuramoyl-L-alanyl-gamma-D-glutamyl-L-lysine + ATP → ADP + Phosphate + H+ + UDPMurAc(oyl-L-Ala-D-gamma-Glu-L-Lys-D-Ala-D-Ala)  (cytosol)
   Genes: KFI93278.1

2. UDPMurAc(oyl-L-Ala-D-gamma-Glu-L-Lys-D-Ala-D-Ala):undecaprenyl-phosphate phospho-N-acetylmuramoyl-pentapeptide-transferase, EC 2.7.8.13
   Undecaprenylphosphate + UDPMurAc(oyl-L-Ala-D-gamma-Glu-L-Lys-D-Ala-D-Ala) ⇌ MurAc(oyl-L-Ala-D-gamma-Glu-L-Lys-D-Ala-D-Ala)-diphospho- undecaprenol + UMP  (cytosol)
   Genes: KFI93279.1

3. UDP-N-acetylmuramoyl-L-alanyl-gamma-D-glutamyl-meso-2,6-diaminopimeloyl-D-alanyl-D-alanine:undecaprenyl-phosphate phospho-N-acetylmuramoyl-pentapeptide-transferase, EC 2.7.8.13
   UDP-N-acetylmuramoyl-L-alanyl-D-glutamyl-6-carboxy-L-lysyl-D-alanyl- D-alanine + Undecaprenylphosphate ⇌ UMP + Undecaprenyl-diphospho-N-acetylmuramoyl-L-alanyl-D-glutamyl-meso-2-6-diaminopimeloyl-D-alanyl-D-alanine  (cytosol)
   Genes: KFI93279.1

4. UDP-N-acetyl-D-glucosamine:undecaprenyl-diphospho-N-acetylmuramoyl-L-alanyl-gamma-D-glutamyl-meso-2,6-diaminopimeloyl-D-alanyl-D-alanine 4-beta-N-acetylglucosaminlytransferase, EC 2.4.1.227
   UDP-N-acetylglucosamine + Undecaprenyl-diphospho-N-acetylmuramoyl-L-alanyl-D-glutamyl-meso-2-6-diaminopimeloyl-D-alanyl-D-alanine ⇌ UDP + Undecaprenyl-diphospho-N-acetylmuramoyl--N-acetylglucosamine-L-ala-D-glu-meso-2-6-diaminopimeloyl-D-ala-D-ala  (cytosol)
   Genes: KFI93282.1

5. UDP-N-acetyl-D-glucosamine:N-acetyl-alpha-D-muramyl(oyl-L-Ala-gamma-D-Glu-L-Lys-D-Ala-D-Ala)-diphosphoundecaprenol 4-beta-N-acetylglucosaminlytransferase, EC 2.4.1.227
   UDP-N-acetylglucosamine + MurAc(oyl-L-Ala-D-gamma-Glu-L-Lys-D-Ala-D-Ala)-diphospho- undecaprenol ⇌ UDP + Undecaprenyl-diphospho-N-acetylmuramoyl-(N-acetylglucosamine)-L-alanyl-gamma-D-glutamyl-L-lysyl-D-alanyl-D-alanine  (cytosol)
   Genes: KFI93282.1

6. Undecaprenyl-diphospho-N-acetylmuramoyl-(N-acetylglucosamine)-L-alanyl-gamma-D-glutamyl-L-lysyl-D-alanyl-D-alanine:ammonia ligase (ADP-forming), EC 6.3.5.-
   Undecaprenyl-diphospho-N-acetylmuramoyl-(N-acetylglucosamine)-L-alanyl-gamma-D-glutamyl-L-lysyl-D-alanyl-D-alanine + ATP + NH3 → Undecaprenyl-diphospho-N-acetylmuramoyl-(N-acetylglucosamine)-L-alanyl-D-isoglutaminyl-L-lysyl-D-alanyl-D-alanine + ADP + Phosphate + H+  (cytosol)
   Genes: KFI93256.1 or KFI95289.1

7. Undecaprenyl-diphosphate phosphohydrolase, EC 3.6.1.27
   H2O + Bactoprenyl diphosphate → Phosphate + 2 H+ + Undecaprenylphosphate  (cytosol)
   Genes: KFI95150.1